One subsystem of 227945.7 (emmamglass/ProbioticsAndWomensHealth), a genome-scale metabolic model of Lactobacillus ultunensis: 41 reactions.
The model file names no subsystems; reactions are grouped by the subsystem or pathway that their identifiers have in BiGG, VMH, KEGG or MetaCyc, so a group may be only a fragment of its pathway.

1. Thiamine transport via diffusion (extracellular to periplasm)
   Thiamin [extracellular] ⇌ Thiamin [cytosol]

2. Light_rxn_1
   2 NADPH [cytosol] + O2 [cytosol] + 14 H+ [cytosol] → 2 H2O [extracellular] + 12 H+ [extracellular] + 2 NADP [cytosol]

3. TRANS-RXN0-240.cp
   BIOT [extracellular] ⇌ BIOT [cytosol]

4. Folate Transport (Plasma Membrane)
   Folate [extracellular] ⇌ Folate [cytosol]

5. tryptophan uptake
   L-Tryptophan [extracellular] ⇌ L-Tryptophan [cytosol]

6. Cotransport of L-leucine and H+
   2 H+ [extracellular] + 2 L-Leucine [extracellular] ⇌ 2 H+ [cytosol] + 2 L-Leucine [cytosol]

7. Cotransport of L-cysteine and H+
   2 L-Cysteine [extracellular] + 2 H+ [extracellular] ⇌ 2 H+ [cytosol] + 2 L-Cysteine [cytosol]

8. calcium / sodium antiporter (1:1)
   Ca2+ [extracellular] + Na+ [extracellular] ⇌ Ca2+ [cytosol] + Na+ [cytosol]

9. Light_rxn_2
   3 Phosphate [extracellular] + 3 ADP [cytosol] + 14 H+ [extracellular] ⇌ 3 H2O [cytosol] + 3 ATP [cytosol] + 11 H+ [cytosol]

10. Riboflavin permease
   Riboflavin [extracellular] ⇌ Riboflavin [cytosol]

11. Pyridoxine active transporter
   H2O [cytosol] + ATP [cytosol] + Pyridoxol [extracellular] → ADP [cytosol] + Phosphate [cytosol] + H+ [cytosol] + Pyridoxol [cytosol]

12. deoxyadenosine transport via diffusion (extracellular to periplasm)
   Deoxyadenosine [extracellular] ⇌ Deoxyadenosine [cytosol]

13. Trans-Rxnavi-26433.Ce.Brachyexp.2-Deoxyribose_2-Deoxyribose
   Thyminose [extracellular] ⇌ Thyminose [cytosol]

14. Trans-Rxnbwi-115362.Ce.Maizeexp.Val_Val
   L-Valine [extracellular] ⇌ L-Valine [cytosol]

15. manganese transport in via permease (no H+)
   Mn2+ [extracellular] ⇌ Mn2+ [cytosol]

16. Monosaccharide-Transporting Atpase, EC 3.6.3.17
   Thyminose [extracellular] + H2O [extracellular] + ATP [cytosol] → ADP [cytosol] + Phosphate [cytosol] + H+ [cytosol] + Thyminose [cytosol]

17. hco3 transport
   H2CO3 [extracellular] + H+ [extracellular] ⇌ H+ [cytosol] + H2CO3 [cytosol]

18. magnesium transport in/out via permease (no H+), EC 1.A.35.-.-
   Mg [extracellular] ⇌ Mg [cytosol]

19. -
   L-Glutamate [extracellular] + L-Proline [extracellular] ⇌ L-Glutamate [cytosol] + L-Proline [cytosol]

20. Aspartate-glutamate transporter
   L-Glutamate [extracellular] + L-Aspartate [extracellular] ⇌ L-Glutamate [cytosol] + L-Aspartate [cytosol]

21. Cotransport of L-phenylalanine and H+
   2 L-Phenylalanine [extracellular] + 2 H+ [extracellular] ⇌ 2 L-Phenylalanine [cytosol] + 2 H+ [cytosol]

22. Cotransport of L-methionine and H+
   2 L-Methionine [extracellular] + 2 H+ [extracellular] ⇌ 2 L-Methionine [cytosol] + 2 H+ [cytosol]

23. Cotransport of L-histidine and H+
   2 H+ [extracellular] + 2 L-Histidine [extracellular] ⇌ 2 H+ [cytosol] + 2 L-Histidine [cytosol]

24. Pantothenate sodium symporter (periplasm)
   PAN [extracellular] + Na+ [extracellular] ⇌ PAN [cytosol] + Na+ [cytosol]

25. cobalt (Co+2) transport via diffusion (extracellular to periplasm)
   Co2+ [extracellular] ⇌ Co2+ [cytosol]

26. deoxycytidine transport via diffusion (extracellular to periplasm)
   Deoxycytidine [extracellular] ⇌ Deoxycytidine [cytosol]

27. Xanthine ion-coupled transport, EC 2.A.40.-.-
   XAN [extracellular] + H+ [extracellular] ⇌ H+ [cytosol] + XAN [cytosol]

28. sulfate transport via sodium symport
   Sulfate [extracellular] + 2 Na+ [extracellular] ⇌ Sulfate [cytosol] + 2 Na+ [cytosol]

29. sulfate transport in via proton symport, EC 2.A.53.-.-
   Sulfate [extracellular] + H+ [extracellular] ⇌ Sulfate [cytosol] + H+ [cytosol]

30. Chloride/Proton Antiport
   2 Cl- [extracellular] + H+ [extracellular] ⇌ H+ [cytosol] + 2 Cl- [cytosol]

31. L-tyrosine transport via diffusion (extracellular to periplasm)
   L-Tyrosine [extracellular] ⇌ L-Tyrosine [cytosol]

32. TRANS-RXN-227.cm
   Citrulline [extracellular] ⇌ Citrulline [cytosol]

33. Cotransport of L-glycine and H+
   2 Glycine [extracellular] + 2 H+ [extracellular] ⇌ 2 Glycine [cytosol] + 2 H+ [cytosol]

34. sodium independent glutamine/arginine exchange
   L-Arginine [extracellular] + L-Glutamine [extracellular] ⇌ L-Arginine [cytosol] + L-Glutamine [cytosol]

35. Cotransport of L-alanine and H+
   2 L-Alanine [extracellular] + 2 H+ [extracellular] ⇌ 2 L-Alanine [cytosol] + 2 H+ [cytosol]

36. Trans-Rxnbwi-115637.Ce.Maizeexp.Asn_Asn
   H+ [extracellular] + L-Asparagine [extracellular] ⇌ H+ [cytosol] + L-Asparagine [cytosol]

37. L-Lysine Transport Out Via Proton Antiport Reversible
   L-Lysine [extracellular] + H+ [extracellular] ⇌ L-Lysine [cytosol] + H+ [cytosol]

38. Nonpolar-Amino-Acid-Transporting Atpase, EC 3.6.3.22
   L-Isoleucine [extracellular] + H2O [extracellular] + ATP [cytosol] → ADP [cytosol] + Phosphate [cytosol] + H+ [cytosol] + L-Isoleucine [cytosol]

39. Trans-Rxnbwi-115637.Ce.Maizeexp.Thr_Thr
   H+ [extracellular] + L-Threonine [extracellular] ⇌ H+ [cytosol] + L-Threonine [cytosol]

40. Cotransport of L-serine and H+
   2 L-Serine [extracellular] + 2 H+ [extracellular] ⇌ 2 L-Serine [cytosol] + 2 H+ [cytosol]

41. D-Glucose Transport Via Pep:Pyr Pts
   D-Glucose [extracellular] + Phosphoenolpyruvate [cytosol] → Pyruvate [cytosol] + D-glucose-6-phosphate [cytosol]

Subsystem: Transport